iTM686_sbml3 (SystemsBioinformatics/cbmpy), a genome-scale metabolic model of Synechocystis sp. PCC 6803: subsystems with one or two reactions

Cyanophycin metabolism
- 2 H2O + Cyanophycin (multi-Larginyl-poli [L--aspartic acid]) polimer (n+2) → L-Aspartate + L-Arginine + Cyanophycin (multi-Larginyl-poli [L--aspartic acid]) polimer (n) in the cytosol. Cyanophycinase (EC 3.4.15.6), encoded by slr2001.
- 2 ATP + L-Aspartate + L-Arginine + Cyanophycin (multi-Larginyl-poli [L--aspartic acid]) polimer (n) → 2 ADP + 2 H+ + 2 Phosphate + Cyanophycin (multi-Larginyl-poli [L--aspartic acid]) polimer (n+2) in the cytosol. Cyanophycin sinthetase (EC 6.3.2.29, 6.3.2.30), encoded by slr2002.

Hydrogen production
- H+ + NADPH ⇌ NADP+ + H2 in the cytosol. Bidirectional [NiFe] Hydrogenase (EC 1.12.1.3, 1.12.1.5), encoded by sll1220 and sll1221 and sll1223 and sll1224 and sll1226.

Biofuel pathway
- (S)-2-Acetolactate + H+ ⇌ CO2 + R-Acetoin in the cytosol. Acetolactate decarboxylase (EC 4.1.1.5), no gene assigned.
- R-Acetoin + NADPH + H+ ⇌ NADP+ + butane-2,3-diol in the cytosol. 23BDD, no gene assigned.

Inositol phosphate metabolism
- D-Glucose 6-phosphate → 1D-myo-Inositol 1-phosphate in the cytosol. myo-Inositol-1-phosphate synthase (EC 5.5.1.4), encoded by (sll1722) or (sll1981).
- H2O + 1D-myo-Inositol 1-phosphate → Phosphate + myo-Inositol in the cytosol. myo-inositol 1-phosphatase (EC 3.1.3.25), encoded by sll1383.